One subsystem of v4.1.2 (Halion1/dFBA-Y.lipo), a genome-scale metabolic model of Yarrowia lipolytica: 31 reactions and 29 genes.

reaction | equation | compartment | EC | gene rule | PMID
aldehyde dehydrogenase (2-methylbutanol, NADP) | 2-methylbutanal + H+ + NADPH -> 2-methylbutanol + NADP(+) | cytoplasm | 1.1.1.-, 1.1.1.2 | YALI0A15906g or YALI0B07117g or YALI0B21780g or YALI0C09119g or YALI0C13508g or YALI0D04092g or YALI0E18348g or YALI0F06974g or YALI0F18590g | 12210903, 12423374
aldehyde dehydrogenase (acetaldehyde, NADP) | acetaldehyde + H2O + NADP(+) -> acetate + 2 H+ + NADPH | cytoplasm | 1.2.1.4 | YALI0C03025g or YALI0D07942g or YALI0E00264g or YALI0F04444g | 15256563
aldehyde dehydrogenase (indole-3-acetaldehyde, NADP) | H2O + indol-3-ylacetaldehyde + NADP(+) -> 2 H+ + indole-3-acetate + NADPH | cytoplasm | 1.2.1.4 | YALI0C03025g or YALI0D07942g or YALI0E00264g or YALI0F04444g | -
glycerol dehydrogenase (NADP-dependent) | glycerol + NADP(+) -> H+ + NADPH + glycerone | cytoplasm | 1.1.1.156 | YALI0A15906g or YALI0B07117g or YALI0B21780g or YALI0C09119g or YALI0C13508g or YALI0D04092g or YALI0E18348g or YALI0F06974g or YALI0F18590g | 11113971
dihydroxyacetone kinase | ATP + glycerone -> ADP + dihydroxyacetone phosphate + H+ | cytoplasm | 2.7.1.28, 2.7.1.29 | YALI0E20691g or YALI0F09273g | -
aldehyde dehydrogenase (acetylaldehyde, NAD) | acetaldehyde + H2O + NAD -> acetate + 2 H+ + NADH | mitochondrion | 1.2.1.5 | YALI0C03025g or YALI0D07942g or YALI0E00264g or YALI0F04444g | 15256563
aldehyde dehydrogenase (acetylaldehyde, NADP) | acetaldehyde + H2O + NADP(+) -> acetate + 2 H+ + NADPH | mitochondrion | 1.2.1.5 | YALI0C03025g or YALI0D07942g or YALI0E00264g or YALI0F04444g | 15256563
aldehyde dehydrogenase (indole-3-acetaldehyde, NAD) | H2O + indol-3-ylacetaldehyde + NAD -> 2 H+ + indole-3-acetate + NADH | mitochondrion | 1.2.1.5 | YALI0C03025g or YALI0D07942g or YALI0E00264g or YALI0F04444g | -
aldehyde dehydrogenase (indole-3-acetaldehyde, NADP) | H2O + indol-3-ylacetaldehyde + NADP(+) -> 2 H+ + indole-3-acetate + NADPH | mitochondrion | 1.2.1.5 | YALI0C03025g or YALI0D07942g or YALI0E00264g or YALI0F04444g | 9675847
Aminobutyraldehyde dehydrogenase | 4-aminobutanal + H2O + NAD -> gamma-aminobutyrate + 2 H+ + NADH | mitochondrion | 1.2.1.5 | YALI0C03025g or YALI0D07942g or YALI0E00264g or YALI0F04444g | -
diacylglycerol pyrophosphate phosphatase | H2O + phosphatidate -> phosphate + diglyceride | endoplasmic reticulum membrane | 3.1.3.4 | YALI0D27016g | -
diacylglycerol acyltransferase | acyl-CoA + diglyceride -> coenzyme A + triglyceride | endoplasmic reticulum membrane | 2.3.1.20 | YALI0E32769g | -
PE diacylglycerol acyltransferase | phosphatidylethanolamine + diglyceride <-> triglyceride + 1-acylglycerophosphoethanolamine | endoplasmic reticulum membrane | 2.3.1.158 | YALI0E16797g | 22345606
PC diacylglycerol acyltransferase | phosphatidylcholine + diglyceride <-> triglyceride + 1-acylglycerophosphocholine | endoplasmic reticulum membrane | 2.3.1.158 | YALI0E16797g | 22345606
diacylglycerol pyrophosphate phosphatase | H2O + phosphatidate -> phosphate + diglyceride | Golgi membrane | 3.1.3.4 | YALI0B14531g | -
glycerol kinase | ATP + glycerol -> ADP + glycerol 3-phosphate + H+ | cytoplasm | 2.7.1.30 | YALI0F00484g | -
glycerol-3-phosphate/dihydroxyacetone phosphate acyltransferase | glycerol 3-phosphate + acyl-CoA -> coenzyme A + 1-acyl-sn-glycerol 3-phosphate | lipid particle | 2.3.1.15 | YALI0C00209g | -
DGPP phosphatase | H2O + 1,2-diacylglycerol 3-diphosphate -> phosphate + H+ + phosphatidate | vacuolar membrane | 3.1.3.4, 3.1.3.81 | YALI0B14531g | 22345606
diacylglycerol pyrophosphate phosphatase | H2O + phosphatidate -> phosphate + diglyceride | vacuolar membrane | 3.1.3.4 | YALI0B14531g | -
lysoPA phosphatase, vacuolar membrane | H2O + 1-acyl-sn-glycerol 3-phosphate -> phosphate + 1-monoglyceride | vacuolar membrane | 3.1.3.4, 3.1.3.81 | YALI0B14531g | 22345606
DAG lipase, mitochondrion | H2O + diglyceride -> H+ + 1-monoglyceride + fatty acid | mitochondrion | 3.1.1.3 | YALI0E31515g | 22345606
PC phospholipase A2, lipid particle | H2O + phosphatidylcholine -> H+ + fatty acid + 1-acylglycerophosphocholine | lipid particle | 3.1.1.3 | YALI0F10010g | 22345606
extracellular tributyrin hydrolysis | H2O + tributyrin -> butyrate + dibutyrin | extracellular | 3.1.1.3 | YALI0A20350g | -
extracellular dibutyrin hydrolysis | H2O + dibutyrin -> butyrate + monobutyrate | extracellular | 3.1.1.34 | YALI0A20350g | -
extracellular monobutyrate hydrolysis | H2O + monobutyrate -> glycerol + butyrate | extracellular | - | YALI0D19184g and YALI0B09361g | -
diacylglycerol acyltransferase | acyl-CoA + diglyceride <-> coenzyme A + triglyceride | lipid particle | 2.3.1.20 | YALI0E32769g | -
triacylglycerol lipase | H2O + triglyceride -> H+ + fatty acid + diglyceride | lipid particle | 3.1.1.3 | YALI0D17534g or YALI0F10010g | -
DAG lipase, lipid particle | H2O + diglyceride -> H+ + fatty acid + 1-monoglyceride | lipid particle | 3.1.1.3 | YALI0D16379g | 22345606
MAG lipase | H2O + 1-monoglyceride -> H+ + glycerol + fatty acid | lipid particle | 3.1.1.23 | YALI0C14520g | 22345606
lysoPE acyltransferase, lipid particle | acyl-CoA + 1-acylglycerophosphoethanolamine -> coenzyme A + phosphatidylethanolamine | lipid particle | 3.1.1.3 | YALI0D16379g | 20016004
PE phospholipase A2, lipid particle | H2O + phosphatidylethanolamine -> H+ + fatty acid + 1-acylglycerophosphoethanolamine | lipid particle | 3.1.1.3 | YALI0F10010g | 22345606

Genes: YALI0A15906g, YALI0B07117g, YALI0B21780g, YALI0C09119g, YALI0C13508g, YALI0D04092g, YALI0E18348g, YALI0F06974g, YALI0F18590g, YALI0C03025g, YALI0D07942g, YALI0E00264g, YALI0F04444g, YALI0E32769g, YALI0D27016g, YALI0B14531g, YALI0E20691g, YALI0F09273g, YALI0F00484g, YALI0C00209g, YALI0D17534g, YALI0F10010g, YALI0E16797g, YALI0D16379g, YALI0E31515g, YALI0C14520g, YALI0A20350g, YALI0D19184g, YALI0B09361g

Subsystem: Glycerolipid metabolism